One subsystem of AGORA2 Anaerococcus lactolyticus S7 1 13, a genome-scale metabolic model of Anaerococcus lactolyticus S7 1 13, version 2.01: 13 reactions and 1 gene.

1. Hydroxybenzoate octaprenyltransferase, EC 2.5.1.39
   4-hydroxybenzoate + all-trans-Octaprenyl diphosphate -> 3-Octaprenyl-4-hydroxybenzoate + Diphosphate  (cytosol)

2. Octaprenyl-hydroxybenzoate decarboxylase, EC 4.1.1.-
   3-Octaprenyl-4-hydroxybenzoate + proton -> 2-Octaprenylphenol + Carbon dioxide  (cytosol)

3. 2-Octaprenylphenol hydroxylase (anaerobic)
   2-Octaprenylphenol + 2 ATP + 3 Water + Nicotinamide adenine dinucleotide -> 2-Octaprenyl-6-hydroxyphenol + 2 ADP + 3 proton + Nicotinamide adenine dinucleotide - reduced + 2 hydrogenphosphate  (cytosol)

4. 2-octaprenyl-6-hydroxyphenol methylase, EC 2.1.1.222, 2.1.1.64
   2-Octaprenyl-6-hydroxyphenol + S-Adenosyl-L-methionine -> 2-Octaprenyl-6-methoxyphenol + S-Adenosyl-L-homocysteine + proton  (cytosol)

5. 2-octaprenyl-6-methoxyphenol hydroxylase (anaerobic), EC 1.14.13.-
   2-Octaprenyl-6-methoxyphenol + 2 ATP + 3 Water + Nicotinamide adenine dinucleotide -> 2-Octaprenyl-6-methoxy-1,4-benzoquinol + 2 ADP + 3 proton + Nicotinamide adenine dinucleotide - reduced + 2 hydrogenphosphate  (cytosol)

6. 2-Octaprenyl-6-methoxy-benzoquinol methylase, EC 2.1.1.201
   2-Octaprenyl-6-methoxy-1,4-benzoquinol + S-Adenosyl-L-methionine -> 2-Octaprenyl-3-methyl-6-methoxy- 1,4-benzoquinol + S-Adenosyl-L-homocysteine + proton  (cytosol)

7. 2-Octaprenyl-3-methyl-6-methoxy-1,4-benzoquinol hydroxylase (anaerobic), EC 1.14.13.-
   2-Octaprenyl-3-methyl-6-methoxy- 1,4-benzoquinol + 2 ATP + 3 Water + Nicotinamide adenine dinucleotide -> 2-Octaprenyl-3-methyl-5-hydroxy-6-methoxy-1,4-benzoquinol + 2 ADP + 3 proton + Nicotinamide adenine dinucleotide - reduced + 2 hydrogenphosphate  (cytosol)

8. 3-Dimethylubiquinonol 3-methyltransferase, EC 2.1.1.64
   2-Octaprenyl-3-methyl-5-hydroxy-6-methoxy-1,4-benzoquinol + S-Adenosyl-L-methionine -> S-Adenosyl-L-homocysteine + proton + Ubiquinol-8  (cytosol)

9. S-adenosylmethione:2-demthylmenaquinone methyltransferase (menaquinone 7), reversed, EC 2.1.1.163
   S-Adenosyl-L-homocysteine + proton + Menaquinone 7 -> 2-Demethylmenaquinone 7 + S-Adenosyl-L-methionine  (cytosol)

10. 1,4-dihydroxy-2-naphthoate polyprenyltransferase, EC 2.5.1.74
   2-Demethylmenaquinone 7 + Carbon dioxide + Nicotinamide adenine dinucleotide - reduced + Diphosphate -> 1,4-Dihydroxy-2-naphthoate + all-trans-Heptaprenyl diphosphate + Nicotinamide adenine dinucleotide  (cytosol)

11. 1,4-dihydroxy-2-naphthoate octaprenyltransferase, EC 2.5.1.74
   1,4-Dihydroxy-2-naphthoate + proton + all-trans-Octaprenyl diphosphate -> 2-Demethylmenaquinol 8 + Carbon dioxide + Diphosphate  (cytosol)

12. S-adenosylmethione:2-demthylmenaquinone methyltransferase (menaquinone 8)
   2-Demethylmenaquinone 8 + S-Adenosyl-L-methionine -> S-Adenosyl-L-homocysteine + proton + Menaquinone 8  (cytosol)
   Genes: HMPREF1630_RS07420

13. 2-heptaprenyl-1,4-naphthoquinone methyltransferase (EC 2.1.1.163), EC 2.1.1.-
   S-Adenosyl-L-methionine + Demethylphylloquinone <-> S-Adenosyl-L-homocysteine + proton + phylloquinone  (cytosol)
   Genes: HMPREF1630_RS07420

Subsystem: Ubiquinone and other terpenoid-quinone biosynthesis